A KEGG organism pathway
Organism: Theileria parva (Eukaryotes > Protists > Alveolates > Apicomplexans)
Genes are placed on KEGG's reference pathway by orthology. The organism may not use every step.

Reaction sequence 1
1. Oxaloacetate + Acetyl-CoA => Citrate. Citrate + CoA <=> Acetyl-CoA + H2O + Oxaloacetate (R00351, EC 2.3.3.1). Catalysed by citrate synthase: TP02_0666.
2. Citrate => Isocitrate. Citrate <=> cis-Aconitate + H2O (R01325, EC 4.2.1.3). Catalysed by aconitate hydratase: aco1 (3503474), TP01_1050. Then: Isocitrate <=> cis-Aconitate + H2O (R01900, EC 4.2.1.3). Catalysed by aconitate hydratase: aco1, TP01_1050. Alternatively: Citrate <=> Isocitrate (R01324, EC 4.2.1.3). Catalysed by aconitate hydratase: aco1, TP01_1050.
3. Isocitrate => 2-Oxoglutarate. Isocitrate + NADP+ <=> Oxalosuccinate + NADPH + H+ (R01899, EC 1.1.1.42). Catalysed by isocitrate dehydrogenase: TP04_0620. Then: Oxalosuccinate <=> 2-Oxoglutarate + CO2 (R00268, EC 1.1.1.42). Catalysed by isocitrate dehydrogenase: TP04_0620. Alternatively: Isocitrate + NADP+ <=> 2-Oxoglutarate + CO2 + NADPH + H+ (R00267, EC 1.1.1.42). Catalysed by isocitrate dehydrogenase: TP04_0620.

Further reactions
- Links 2-Oxoglutarate + L-Phenylalanine and L-Glutamate + Phenylpyruvate. L-Phenylalanine + 2-Oxoglutarate <=> Phenylpyruvate + L-Glutamate (R00694, EC 2.6.1.1). Catalysed by aspartate aminotransferase, cytoplasmic: TP02_0046.
- Links 2-Oxoglutarate + L-Tyrosine and L-Glutamate + 3-(4-Hydroxyphenyl)pyruvate. L-Tyrosine + 2-Oxoglutarate <=> 3-(4-Hydroxyphenyl)pyruvate + L-Glutamate (R00734, EC 2.6.1.1). Catalysed by aspartate aminotransferase, cytoplasmic: TP02_0046.
- 2-Oxoglutarate => Succinyl-CoA. 2-Oxoglutarate + CoA + NAD+ <=> Succinyl-CoA + CO2 + NADH + H+ (R08549, EC 1.2.1.105). Catalysed by 2-oxoglutarate dehydrogenase E1 component: TP03_0124; dihydrolipoyl dehydrogenase: dld1 (3500159), TP03_0227; 2-oxoglutarate dehydrogenase E2 component (dihydrolipoamide succinyltransferase): TP01_0262.
- 2-Oxoadipate => Glutaryl-CoA. 2-Oxoadipate + CoA + NAD+ <=> Glutaryl-CoA + CO2 + NADH + H+ (R01933, EC 1.2.1.-). Catalysed by dihydrolipoyl dehydrogenase: dld1, TP03_0227; 2-oxoglutarate dehydrogenase E2 component (dihydrolipoamide succinyltransferase): TP01_0262.
- Pyruvate => Acetyl-CoA. Pyruvate + CoA + NAD+ <=> Acetyl-CoA + CO2 + NADH + H+ (R00209, EC 1.2.1.104). Catalysed by dihydrolipoyl dehydrogenase: dld1, TP03_0227.
- 3-Methyl-2-oxobutanoic acid => 2-Methylpropanoyl-CoA. 3-Methyl-2-oxobutanoic acid + CoA + NAD+ <=> 2-Methylpropanoyl-CoA + CO2 + NADH + H+ (R01210, EC 1.2.1.25). Catalysed by 2-oxoisovalerate dehydrogenase E1 component subunit alpha: bkdA (3501256), TP04_0719; 2-oxoisovalerate dehydrogenase E1 component subunit beta: TP01_0956; dihydrolipoyl dehydrogenase: dld1, TP03_0227; 2-oxoisovalerate dehydrogenase E2 component (dihydrolipoyl transacylase): TP04_0457.
- (S)-3-Methyl-2-oxopentanoic acid => (S)-2-Methylbutanoyl-CoA. (S)-3-Methyl-2-oxopentanoic acid + CoA + NAD+ <=> (S)-2-Methylbutanoyl-CoA + CO2 + NADH + H+ (R03171, EC 1.2.1.25). Catalysed by 2-oxoisovalerate dehydrogenase E1 component subunit alpha: bkdA, TP04_0719; 2-oxoisovalerate dehydrogenase E1 component subunit beta: TP01_0956; dihydrolipoyl dehydrogenase: dld1, TP03_0227; 2-oxoisovalerate dehydrogenase E2 component (dihydrolipoyl transacylase): TP04_0457.
- Oxaloacetate <=> L-Aspartate. L-Aspartate + 2-Oxoglutarate <=> Oxaloacetate + L-Glutamate (R00355, EC 2.6.1.1). Catalysed by aspartate aminotransferase, cytoplasmic: TP02_0046.
- 4-Methyl-2-oxopentanoate => 3-Methylbutanoyl-CoA. 4-Methyl-2-oxopentanoate + CoA + NAD+ <=> 3-Methylbutanoyl-CoA + CO2 + NADH + H+ (R01651, EC 1.2.1.25). Catalysed by 2-oxoisovalerate dehydrogenase E1 component subunit alpha: bkdA, TP04_0719; 2-oxoisovalerate dehydrogenase E1 component subunit beta: TP01_0956; dihydrolipoyl dehydrogenase: dld1, TP03_0227; 2-oxoisovalerate dehydrogenase E2 component (dihydrolipoyl transacylase): TP04_0457.

Name of this pathway: 2-Oxocarboxylic acid metabolism - Theileria parva
KEGG pathway tpv01210
Class: Pathway map

2-Oxocarboxylic acids, also called 2-oxo acids and alpha-keto acids, are the most elementary set of metabolites that includes pyruvate (2-oxopropanoate), 2-oxobutanoate, oxaloacetate (2-oxosuccinate) and 2-oxoglutarate. This diagram illustrates the architecture of chain extension and modification reaction modules for 2-oxocarboxylic acids. The chain extension module RM001 is a tricarboxylic pathway where acetyl-CoA derived carbon is used to extend the chain length by one. The chain modification modules RM002 (including RM032) and RM033, together with a reductive amination step (RC00006 or RC00036), generate basic and branched-chain amino acids, respectively. The modification module RM030 is used in the biosynthesis of glucosinolates, a class of plant secondary metabolites, for conversion to oxime followed by addition of thio-glucose moiety. Furthermore, the chain extension from 2-oxoadipate to 2-oxosuberate is followed by coenzyme B biosynthesis in methonogenic archaea.

Modules complete in this genome
- Citrate cycle, first carbon oxidation, oxaloacetate => 2-oxoglutarate (M00010)

Related pathways
- Citrate cycle (TCA cycle); Arginine biosynthesis; Alanine, aspartate and glutamate metabolism; Glycine, serine and threonine metabolism; Cysteine and methionine metabolism; Lysine degradation; Pyruvate metabolism; Propanoate metabolism
